One subsystem of 630129.0 (lanl/friendlyNets), a genome-scale metabolic model of Bifidobacterium catenulatum subsp. kashiwanohense: 14 reactions and 1 gene.
The model file names no subsystems; reactions are grouped by the subsystem or pathway that their identifiers have in BiGG, VMH, KEGG or MetaCyc, so a group may be only a fragment of its pathway.

1. L-Glutamate:tRNA(Glu) ligase (AMP-forming), EC 6.1.1.17, 6.1.1.24
   tRNA-Glu + ATP + L-Glutamate -> L-Glutamyl-tRNA-Glu + PPi + AMP + H+  (cytosol)
   Genes: WP_154303438.1 or WP_154303438.1

2. 5-aminolevulinate hydro-lyase (adding 5-aminolevulinate and cyclizing; porphobilinogen-forming), EC 4.2.1.24
   2 5-Aminolevulinate -> 2 H2O + H+ + Porphobilinogen  (cytosol)

3. porphobilinogen:(4-[2-carboxyethyl]-3-[carboxymethyl]pyrrol-2-yl)methyltransferase (hydrolysing), EC 2.5.1.61, 4.3.1.8
   4 Porphobilinogen + H2O -> Hydroxymethylbilane + 4 NH3  (cytosol)

4. Hydroxymethylbilane hydro-lyase(cyclizing), EC 4.2.1.75
   Hydroxymethylbilane -> UroporphyrinogenIII + H2O  (cytosol)

5. S-Adenosyl-L-methionine:uroporphyrin-III C-methyltransferase, EC 2.1.1.107
   2 S-Adenosyl-L-methionine + UroporphyrinogenIII -> 2 S-Adenosyl-homocysteine + H+ + Precorrin 2  (cytosol)

6. S-Adenosyl-L-methionine:uroporphyrin-III C-methyltransferase, EC 1.3.1.76
   Precorrin 2 + NAD -> Sirohydrochlorin + NADH + 2 H+  (cytosol)

7. S-Adenosyl-L-methionine:uroporphyrin-III C-methyltransferase, EC 4.99.1.4
   Sirohydrochlorin + Fe2+ -> 2 H+ + Siroheme  (cytosol)

8. ATP:cobinamide Cobeta-adenosyltransferase, EC 2.5.1.17
   ATP + H+ + Cobinamide -> Triphosphate + Adenosyl cobinamide  (cytosol)

9. Adenosyl cobinamide kinase, EC 2.7.1.156
   Adenosyl cobinamide + ATP -> Adenosyl cobinamide phosphate + ADP + H+  (cytosol)

10. Adenosyl cobinamide phosphate guanyltransferase, EC 2.7.7.62
   GTP + Adenosyl cobinamide phosphate -> Adenosylcobinamide-GDP + PPi + H+  (cytosol)

11. Adenosylcobalamin 5'-phosphate synthase, EC 2.7.8.26
   alpha-Ribazole + Adenosylcobinamide-GDP -> H+ + GMP + Calomide  (cytosol)

12. Nicotinate-nucleotide:dimethylbenzimidazole phospho-D-ribosyltransferase, EC 2.4.2.21
   Nicotinate ribonucleotide + Dimethylbenzimidazole -> H+ + Niacin + alpha-Ribazole 5'-phosphate  (cytosol)

13. alpha-ribazole 5-phosphate phosphatase, EC 3.1.3.73
   alpha-Ribazole 5'-phosphate + H2O -> alpha-Ribazole + Phosphate  (cytosol)

14. 7(1)-hydroxychlorophyll-a:NADP+ oxidoreductase, EC 1.1.1.294
   7(1)-Hydroxychlorophyll a + NADP -> Chlorophyll b + NADPH + H+  (cytosol)

Subsystem: Porphyrin and chlorophyll metabolism